One subsystem of KBase model GCF_000007365.1, a genome-scale metabolic model of Buchnera aphidicola str. Sg (Schizaphis graminum): 3 reactions and 4 genes.
The model file names no subsystems; reactions are grouped by the subsystem or pathway that their identifiers have in BiGG, VMH, KEGG or MetaCyc, so a group may be only a fragment of its pathway.

- H2O + Cys-Gly <=> Glycine + L-Cysteine in the cytosol. L-cysteinylglycine dipeptidase (EC 3.4.11.1, 3.4.11.2, 3.4.11.23), encoded by map or BUSG_RS01855. KEGG R00899.
- ATP + Glycine + gamma-Glutamylcysteine => ADP + Phosphate + GSH + H+ in the cytosol. gamma-L-Glutamyl-L-cysteine:glycine ligase (ADP-forming) (EC 6.3.2.3), encoded by gshB. KEGG R00497.
- ATP + L-Glutamate + L-Cysteine => ADP + Phosphate + H+ + gamma-Glutamylcysteine in the cytosol. L-Glutamate:L-cysteine gamma-ligase (ADP-forming) (EC 6.3.2.2), encoded by gshA. KEGG R00894.

Genes: gshB, gshA, map, BUSG_RS01855

Subsystem: Glutathione metabolism